Organism: Escherichia coli
Category: Metabolic

Summary:
Phospholipids are membrane components in E. coli. The major phospholipids of E. coli are phosphatidylethanolamine, phosphatidylglycerol, and cardiolipin. All phospholipids contain sn-glycerol-3-phosphate esterified with fatty acids at the sn-1 and sn-2 positions. The reaction starts from a glycerone phosphate (dihydroxyacetone phosphate) produced in glycolysis. The glycerone phosphate is transformed into an sn-glycerol 3-phosphate (glycerol 3 phosphate) by NADPH-driven glycerol-3-phosphate dehydrogenase. sn-Glycerol 3-phosphate is transformed to a 1-acyl-sn-glycerol 3-phosphate (lysophosphatidic acid). This can be achieved by an sn-glycerol-3-phosphate acyltransferase that interacts either with a long-chain acyl-CoA or with an acyl-[acp]. The 1-acyl-sn-glycerol 3-phosphate is transformed into a 1,2-diacyl-sn-glycerol 3-phosphate (phosphatidic acid) through a 1-acylglycerol-3-phosphate O-acyltransferase. This compound is then converted into a CPD-diacylglycerol through a CTP phosphatidate cytididyltransferase. CPD-diacylglycerol can be transformed either into an L-1-phosphatidylserine or an L-1-phosphatidylglycerol-phosphate through a phosphatidylserine synthase or a phosphatidylglycerophosphate synthase, respectively. The L-1-phosphatidylserine transforms into L-1-phosphatidylethanolamine through a phosphatidylserine decarboxylase. On the other hand, L-1-phosphatidylglycerol-phosphate gets transformed into an L-1-phosphatidyl-glycerol through a phosphatidylglycerophosphatase. These 2 products combine to produce a cardiolipin and an ethanolamine. The L-1 phosphatidyl-glycerol can also interact with cardiolipin synthase resulting in a glycerol and a cardiolipin.

References:
PMID 26443744

Pathway: Cardiolipin Biosynthesis CL(18:4(6Z,9Z,12Z,15Z)/18:4(6Z,9Z,12Z,15Z)/18:4(6Z,9Z,12Z,15Z)/16:0) (PW765999)